Terpenoid backbone biosynthesis in an organism or community that the file does not name
Subsystem of BPE_RA1 (Devlin-Moyer/macaw), a genome-scale metabolic model of an organism or community that the file does not name. It holds 14 reactions and 10 genes.

1. CTP: 2-C-Methyl-D-erythritol 4-phosphate cytidylyltransferase (R05633), EC 2.7.7.60
   CTP + 2-C-Methyl-D-erythritol 4-phosphate ⇌ Diphosphate + 4-(Cytidine 5'-diphospho)-2-C-methyl-D-erythritol  (system)
   Genes: BP0865 or BP0866

2. ATP:4-(Cytidine 5'-diphospho)-2-C-methyl-D-erythritol 2-phosphotransferase (R05634), EC 2.7.1.148
   ATP + 4-(Cytidine 5'-diphospho)-2-C-methyl-D-erythritol ⇌ ADP + 2-Phospho-4-(cytidine 5'-diphospho)-2-C-methyl-D-erythritol  (system)
   Genes: BP3126

3. 2-Phospho-4-(cytidine 5'-diphospho)-2-C-methyl-D-erythritol CMP-lyase (cyclizing) (R05637), EC 4.6.1.12
   2-Phospho-4-(cytidine 5'-diphospho)-2-C-methyl-D-erythritol ⇌ CMP + 2-C-Methyl-D-erythritol 2,4-cyclodiphosphate  (system)
   Genes: BP0865 or BP0866

4. (E)-4-hydroxy-3-methylbut-2-en-1-yl-diphosphate:oxidized ferredoxin oxidoreductase (hydrating) (R08689), EC 1.17.7.1
   2 Reduced ferredoxin + 2-C-Methyl-D-erythritol 2,4-cyclodiphosphate ⇌ H2O + 2 Oxidized ferredoxin + 1-Hydroxy-2-methyl-2-butenyl 4-diphosphate  (system)
   Genes: BP2199

5. isopentenyl-diphosphate:ferredoxin oxidoreductase (R05884), EC 1.17.7.4
   2 H+ + 2 Reduced ferredoxin + 1-Hydroxy-2-methyl-2-butenyl 4-diphosphate ⇌ H2O + Isopentenyl diphosphate + 2 Oxidized ferredoxin  (system)
   Genes: BP1237

6. Dimethylallyl-diphosphate:isopentenyl-diphosphate dimethylallyltranstransferase (R01658), EC 2.5.1.1
   Isopentenyl diphosphate + Dimethylallyl diphosphate ⇌ Diphosphate + Geranyl diphosphate  (system)
   Genes: BP2799

7. Geranyl-diphosphate:isopentenyl-diphosphate geranyltrans-transferase (R02003), EC 2.5.1.10
   Isopentenyl diphosphate + Geranyl diphosphate ⇌ Diphosphate + trans,trans-Farnesyl diphosphate  (system)
   Genes: BP2799

8. trans,trans-Farnesyl-diphosphate:isopentenyl-diphosphate farnesyltranstransferase (R02061), EC 2.5.1.29
   Isopentenyl diphosphate + trans,trans-Farnesyl diphosphate ⇌ Diphosphate + Geranylgeranyl diphosphate  (system)
   Genes: BP2799

9. (2E,6E)-farnesyl-diphosphate:isopentenyl-diphosphate cistransferase (adding 8 isopentenyl units) (R06447), EC 2.5.1.31
   8 Isopentenyl diphosphate + trans,trans-Farnesyl diphosphate ⇌ 8 Diphosphate + di-trans,poly-cis-Undecaprenyl diphosphate  (system)
   Genes: BP1423

10. (2E,6E)-farnesyl-diphosphate:isopentenyl-diphosphate farnesyltranstransferase (adding 5 isopentenyl units) (R09248), EC 2.5.1.90
   5 Isopentenyl diphosphate + trans,trans-Farnesyl diphosphate ⇌ 5 Diphosphate + all-trans-Octaprenyl diphosphate  (system)
   Genes: BP0751

11. dimethylallyl diphosphate:ferredoxin oxidoreductase (R08210), EC 1.17.7.4
   H2O + 2 Oxidized ferredoxin + Dimethylallyl diphosphate ⇌ 2 H+ + 2 Reduced ferredoxin + 1-Hydroxy-2-methyl-2-butenyl 4-diphosphate  (system)
   Genes: BP1237

12. (E)-4-hydroxy-3-methylbut-2-en-1-yl-diphosphate:oxidized flavodoxin oxidoreductase (R10859), EC 1.17.7.3
   H2O + Oxidized flavodoxin + 1-Hydroxy-2-methyl-2-butenyl 4-diphosphate ⇌ Reduced flavodoxin + 2-C-Methyl-D-erythritol 2,4-cyclodiphosphate  (system)
   Genes: BP2199

13. 1-Deoxy-D-xylulose-5-phosphate isomeroreductase (R05688), EC 1.1.1.267
   NADP+ + 2-C-Methyl-D-erythritol 4-phosphate ⇌ NADPH + H+ + 1-Deoxy-D-xylulose 5-phosphate  (system)
   Genes: BP1425

14. CAAX protease (R09845), EC 3.4.22.-, 3.4.24.84
   H2O + S-Farnesyl protein ⇌ Peptide + Protein C-terminal S-farnesyl-L-cysteine  (system)
   Genes: BP2688

Genes: BP2799, BP0865, BP0866, BP3126, BP1425, BP1237, BP1423, BP2199, BP0751, BP2688